ArabidopsisCoreModel (antoniofranky/COCOA.jl): Exchange and demand reactions
Organism: an organism or community that the file does not name
4 reactions.

Boundary reactions, cytosol, both ways: H+.

Boundary reactions, chloroplast, both ways: H+.

Boundary reactions, mitochondrion, both ways: H+.

Boundary reactions, peroxisome, both ways: H+.